One subsystem of AGORA2 Escherichia coli KTE111, a genome-scale metabolic model of Escherichia coli KTE111, version 2.01: 6 reactions and 16 genes.

1. GTP:alpha-D-glucose-1-phosphate guanylyltransferase
   D-Glucose 1-phosphate + GTP + H+ -> GDP-glucose + Diphosphate  (cytosol)
   Genes: A1WY_RS15805 or WP_000011603.1

2. CDP-3,6-dideoxy-D-glucose 2-epimerase
   CDP-3,6-dideoxy-D-glucose <-> CDP-3,6-dideoxy-D-mannose  (cytosol)
   Genes: WP_001340422.1 or A1WY_RS01720

3. ADP:glucose-1-phosphate adenylyltransferase
   ADP + D-Glucose 1-phosphate + H+ <-> ADP alpha-D-glucoside(2-) + phosphate  (cytosol)
   Genes: WP_001090386.1

4. Glucose-1-Phosphate Thymidylyltransferase, EC 2.7.7.24
   dTTP + D-Glucose 1-phosphate + H+ -> dTDP-glucose(2-) + Diphosphate  (cytosol)
   Genes: A1WY_RS01705 or A1WY_RS0123670 or WP_001567704.1 or A1WY_RS10270

5. DTDPglucose 4, 6-Dehydratase, EC 4.2.1.46
   dTDP-glucose(2-) -> dTDP-4-dehydro-6-deoxy-alpha-D-glucose(2-) + H2O  (cytosol)
   Genes: A1WY_RS10265 or A1WY_RS10320 or A1WY_RS01710 or WP_001226601.1 or WP_001567705.1

6. ATP:D-ribose-5-phosphate 1-phosphotransferase
   ATP + alpha-D-Ribose 5-phosphate <-> ADP + H+ + D-Ribose 1,5-bisphosphate  (cytosol)
   Genes: A1WY_RS14360 or WP_000068077.1

Subsystem: Nucleotide sugar metabolism